One subsystem of KBase model GCF_001411495.1, a genome-scale metabolic model of Burkholderia cepacia ATCC 25416: 3 reactions and 5 genes.
The model file names no subsystems; reactions are grouped by the subsystem or pathway that their identifiers have in BiGG, VMH, KEGG or MetaCyc, so a group may be only a fragment of its pathway.

1. 6-Carboxyhexanoyl-CoA:L-alanine C-carboxyhexanoyltransferase (decarboxylating), EC 2.3.1.47
   L-Alanine + H+ + Pimeloyl-CoA => CoA + CO2 + 8-Amino-7-oxononanoate  (cytosol)
   Genes: APZ15_RS02540

2. S-Adenosyl-L-methionine:8-amino-7-oxononanoate aminotransferase, EC 2.6.1.62
   S-Adenosyl-L-methionine + 8-Amino-7-oxononanoate <=> 7-8-Diaminononanoate + S-Adenosyl-4-methylthio-2-oxobutanoate  (cytosol)
   Genes: APZ15_RS02535 and APZ15_RS38235 and APZ15_RS34815

3. 7,8-Diaminononanoate:carbon-dioxide cyclo-ligase, EC 6.3.3.3
   ATP + CO2 + 7-8-Diaminononanoate => ADP + Phosphate + 3 H+ + Dethiobiotin  (cytosol)
   Genes: APZ15_RS02545

Genes: APZ15_RS02535, APZ15_RS38235, APZ15_RS34815, APZ15_RS02545, APZ15_RS02540

Subsystem: Biotin metabolism